One subsystem of Skeletal Muscle ['T3(81360)'] (ACabbia/tissueModels-distance), a genome-scale metabolic model of an organism or community that the file does not name: 21 reactions and 18 genes.
The model file names no subsystems; reactions are grouped by the subsystem or pathway that their identifiers have in BiGG, VMH, KEGG or MetaCyc, so a group may be only a fragment of its pathway.

- dolichyl D-mannosyl phosphate + N-acetyl-D-glucosaminylphosphatidylinositol → dolichyl phosphate(2-) + 2 H+ + mannosyl-glucosaminyl-acylphosphatidylinositiol (H2) in the endoplasmic reticulum. GlcN-acylPI mannosyltransferase, endoplasmic reticulum, no gene assigned.
- mannosyl-glucosaminyl-acylphosphatidylinositiol (H2) + phosphatidylethanolamine → diglyceride + phosphoethanolaminyl-mannosyl-glucosylaminyl-acylphosphatidylinositol (H5) in the endoplasmic reticulum. H2 phosphoethanolaminyl transferase, endoplasmic reticulum, encoded by HGNC:8967.
- dolichyl D-mannosyl phosphate + phosphoethanolaminyl-mannosyl-glucosylaminyl-acylphosphatidylinositol (H5) → dolichyl phosphate(2-) + 2 H+ + (mannosyl),(phosphoethanolaminyl)-mannosyl-glucosylaminyl-acylphosphatidylinositol (B) in the endoplasmic reticulum. H5 mannosyltransferase, endoplasmic reticulum, no gene assigned.
- dolichyl D-mannosyl phosphate + (mannosyl),(phosphoethanolaminyl)-mannosyl-glucosylaminyl-acylphosphatidylinositol (B) → dolichyl phosphate(2-) + 2 H+ + (dimannosyl),(phosphoethanolaminyl)-mannosyl-glucosylaminyl-acylphosphatidylinositol (H6) in the endoplasmic reticulum. B mannosyltransferase, endoplasmic reticulum, no gene assigned.
- (dimannosyl),(phosphoethanolaminyl)-mannosyl-glucosylaminyl-acylphosphatidylinositol (H6) + phosphatidylethanolamine → diglyceride + (phosphoethanolaminyl-dimannosyl),(phosphoethanolaminyl)-mannosyl-glucosaminyl-acylphosphatidylinositol (H7) in the endoplasmic reticulum. H6 phosphoethanolaminyl transferase, endoplasmic reticulum, encoded by HGNC:23215 and HGNC:8962.
- (phosphoethanolaminyl-dimannosyl),(phosphoethanolaminyl)-mannosyl-glucosaminyl-acylphosphatidylinositol (H7) + phosphatidylethanolamine → diglyceride + {[PE-Man-],[PE-]Man},{PE-}Man-GlcN-acylPI in the endoplasmic reticulum. H7 phosphoethanolaminyl transferase, endoplasmic reticulum, encoded by HGNC:25985 and HGNC:8962.
- {[PE-Man-],[PE-]Man},{PE-}Man-GlcN-acylPI + acyl-GPI → {[(Prot-PE-Man),(PE)-Man],[PE]}-Man-GlcN-acylPI + glycophosphatidylinositol (GPI) signal sequence (C-terminal peptide) in the endoplasmic reticulum. H8 transamidase, endoplasmic reticulum, encoded by HGNC:14937 and HGNC:14938 and HGNC:15791 and HGNC:4446 and HGNC:8965.
- {[(Prot-PE-Man),(PE)-Man],[PE]}-Man-GlcN-acylPI + H2O → deacylated-glycophosphatidylinositol (GPI)-anchored protein + H+ + palmitate in the endoplasmic reticulum. glycophosphatidylinositol (GPI) deacylase, endoplasmic reticulum, encoded by HGNC:25712.
- (phosphoethanolaminyl-dimannosyl),(phosphoethanolaminyl)-mannosyl-glucosaminyl-acylphosphatidylinositol (H7) + acyl-GPI → (phosphoethanolaminyl-dimannosyl),(phosphoethanolaminyl)-mannosyl-glucosaminyl-acylphosphatidylinositol + glycophosphatidylinositol (GPI) signal sequence (C-terminal peptide) in the endoplasmic reticulum. H7 transamidase, endoplasmic reticulum, encoded by HGNC:14937 and HGNC:14938 and HGNC:15791 and HGNC:4446 and HGNC:8965.
- (phosphoethanolaminyl-dimannosyl),(phosphoethanolaminyl)-mannosyl-glucosaminyl-acylphosphatidylinositol + H2O → deacylated-(phosphoethanolaminyl-dimannosyl),(phosphoethanolaminyl)-mannosyl-glucosaminyl-acylphosphatidylinositol + H+ + palmitate in the endoplasmic reticulum. glycophosphatidylinositol (GPI) deacylase, endoplasmic reticulum, encoded by HGNC:25712.
- dolichyl D-mannosyl phosphate + mannosyl-glucosaminyl-acylphosphatidylinositiol (H2) → dolichyl phosphate(2-) + 2 H+ + dimannosyl-glucosaminyl-acylphosphatidylinositol (H3) in the endoplasmic reticulum. H2 mannosyltransferase, endoplasmic reticulum, no gene assigned.
- dimannosyl-glucosaminyl-acylphosphatidylinositol (H3) + phosphatidylethanolamine → diglyceride + (mannosyl),(phosphoethanolaminyl)-mannosyl-glucosylaminyl-acylphosphatidylinositol (B) in the endoplasmic reticulum. H3 phosphoethanolaminyl transferase, endoplasmic reticulum, encoded by HGNC:8967.
- dolichyl D-mannosyl phosphate + dimannosyl-glucosaminyl-acylphosphatidylinositol (H3) → dolichyl phosphate(2-) + 2 H+ + trimannosyl-glucosaminyl-acylphosphatidylinositol (H4) in the endoplasmic reticulum. H3 mannosyltransferase, endoplasmic reticulum, no gene assigned.
- trimannosyl-glucosaminyl-acylphosphatidylinositol (H4) + phosphatidylethanolamine → diglyceride + phosphoethanolaminyl-trimannosyl-glucosaminyl-acylphosphatidylinositol (H6) in the endoplasmic reticulum. H4 phosphoethanolaminyl transferase, endoplasmic reticulum, encoded by HGNC:23215 and HGNC:8962.
- phosphoethanolaminyl-trimannosyl-glucosaminyl-acylphosphatidylinositol (H6) + phosphatidylethanolamine → diglyceride + (phosphoethanolaminyl-mannosyl),(phosphoethanolaminyl)-dimannosyl-glucosaminyl-acylphosphatidylinositol (H7) in the endoplasmic reticulum. H6 phosphoethanolaminyl transferase, endoplasmic reticulum, encoded by HGNC:25985 and HGNC:8962.
- (phosphoethanolaminyl-mannosyl),(phosphoethanolaminyl)-dimannosyl-glucosaminyl-acylphosphatidylinositol (H7) + phosphatidylethanolamine → diglyceride + {[PE-Man-],[PE-]Man},{PE-}Man-GlcN-acylPI in the endoplasmic reticulum. H7 phosphoethanolaminyl transferase, endoplasmic reticulum, encoded by HGNC:8967.
- phosphoethanolaminyl-trimannosyl-glucosaminyl-acylphosphatidylinositol (H6) + phosphatidylethanolamine → diglyceride + (phosphoethanolaminyl-dimannosyl),(phosphoethanolaminyl)-mannosyl-glucosaminyl-acylphosphatidylinositol (H7) in the endoplasmic reticulum. H6 phosphoethanolaminyl transferase, endoplasmic reticulum, encoded by HGNC:8967.
- trimannosyl-glucosaminyl-acylphosphatidylinositol (H4) + phosphatidylethanolamine → diglyceride + (dimannosyl),(phosphoethanolaminyl)-mannosyl-glucosylaminyl-acylphosphatidylinositol (H6) in the endoplasmic reticulum. H4 phosphoethanolaminyl transferase, endoplasmic reticulum, encoded by HGNC:8967.
- 1-phosphatidyl-1D-myo-inositol(1-) + UDP-N-acetyl-alpha-D-glucosamine(2-) → 6-(N-acetyl-alpha-D-glucosaminyl)-1-phosphatidyl-1D-myo-inositol(1-) + H+ + UDP(3-) in the cytoplasm. phosphatidylinositol N-acetylglucosaminyltransferase, encoded by HGNC:14135 and HGNC:3006 and HGNC:3046 and HGNC:8957 and HGNC:8960 and HGNC:8964.
- 6-(N-acetyl-alpha-D-glucosaminyl)-1-phosphatidyl-1D-myo-inositol(1-) + H2O → acetate + 6-(alpha-D-glucosaminyl)-1-phosphatidyl-1D-myo-inositol in the cytoplasm. N-acetylglucosaminylphosphatidylinositol deacetylase (EC 3.5.1.89), encoded by HGNC:8966.
- 6-(alpha-D-glucosaminyl)-1-phosphatidyl-1D-myo-inositol + palmitoyl-CoA(4-) → coenzyme A(4-) + N-acetyl-D-glucosaminylphosphatidylinositol in the cytoplasm. glucosaminylphosphatidyl inositol acetyltransferase, encoded by HGNC:23213.

Subsystem: Glycosylphosphatidylinositol (GPI)-anchor biosynthesis